AGORA2 Salmonella bongori NCTC 12419: Histidine metabolism
Organism: Salmonella bongori NCTC 12419
16 reactions and 13 genes.

- ATP + 5-Phospho-alpha-D-ribose 1-diphosphate → Diphosphate + 1-(5-Phosphoribosyl)-ATP in the cytosol. ATP phosphoribosyltransferase (EC 2.4.2.17), encoded by hisG.
- H2O + 1-(5-Phosphoribosyl)-ATP → H+ + Diphosphate + 1-(5-Phosphoribosyl)-AMP in the cytosol. phosphoribosyl-ATP pyrophosphatase (EC 3.6.1.31), encoded by hisIE and hisIE.
- H2O + 1-(5-Phosphoribosyl)-AMP → 1-(5-Phosphoribosyl)-5-[(5-phosphoribosylamino)methylideneamino]imidazole-4-carboxamide in the cytosol. phosphoribosyl-AMP cyclohydrolase (EC 3.5.4.19), encoded by hisIE and hisIE.
- 1-(5-Phosphoribosyl)-5-[(5-phosphoribosylamino)methylideneamino]imidazole-4-carboxamide ⇌ 5-[(5-phospho-1-deoxyribulos-1-ylamino)methylideneamino]-1-(5-phosphoribosyl)imidazole-4-carboxamide in the cytosol. 1-(5-phosphoribosyl)-5-[(5-phosphoribosylamino)methylideneamino)imidazole-4-carboxamide isomerase (EC 5.3.1.16), encoded by hisA.
- L-glutamine + 5-[(5-phospho-1-deoxyribulos-1-ylamino)methylideneamino]-1-(5-phosphoribosyl)imidazole-4-carboxamide → 5-Amino-1-(5-Phospho-D-ribosyl)imidazole-4-carboxamide + D-erythro-1-(Imidazol-4-yl)glycerol 3-phosphate + L-glutamate + H+ in the cytosol. Imidazole-glycerol-3-phosphate synthase (EC 2.4.2.-), encoded by hisH and hisF.
- D-erythro-1-(Imidazol-4-yl)glycerol 3-phosphate → H2O + 3-(Imidazol-4-yl)-2-oxopropyl phosphate in the cytosol. imidazoleglycerol-phosphate dehydratase (EC 4.2.1.19), encoded by hisB.
- 2-Oxoglutarate + L-Histidinol phosphate ⇌ L-glutamate + 3-(Imidazol-4-yl)-2-oxopropyl phosphate in the cytosol. Histidinol-phosphate aminotransferase (EC 2.6.1.9), encoded by unknown gene and hisC.
- H2O + L-Histidinol phosphate → L-Histidinol + phosphate in the cytosol. histidinol-phosphatase (EC 3.1.3.15), encoded by hisB.
- L-Histidinol + NAD+ ⇌ H+ + L-Histidinal + NADH in the cytosol. L-histidinol:NAD+ oxidoreductase, encoded by hisD.
- H2O + L-Histidinal + NAD+ → 2 H+ + L-histidine + NADH in the cytosol. L-histidinal:NAD+ oxidoreductase, encoded by hisD.
- L-histidine → Ammonium + Urocanate in the cytosol. Histidase (EC 4.3.1.3), encoded by hutH.
- H2O + Urocanate → 4-Imidazolone-5-propanoate in the cytosol. Urocanase (EC 4.2.1.49), encoded by hutU.
- 4-Imidazolone-5-propanoate + H2O → N-Formimidoyl-L-glutamate + H+ in the cytosol. Imidazolonepropionase (EC 3.5.2.7), encoded by hutI.
- N-Formimidoyl-L-glutamate + H2O + H+ → Formamide + L-glutamate in the cytosol. formimidoylglutamase (EC 3.5.3.8), encoded by hutG.
- N-Formimidoyl-L-glutamate + H+ + 5,6,7,8-Tetrahydrofolate → 5-Formiminotetrahydrofolate + L-glutamate in the cytosol. Glutamate Formimidoyltransferase (EC 2.1.2.5, 4.3.1.4), no gene assigned.
- H2O + Indole-3-acetamide → indole-3-acetate + Ammonium in the cytosol. iad[c] amidohydrolase (EC 3.5.1.4), encoded by SBG_RS01290.